AGORA 1.03 Bifidobacterium bifidum S17: Ubiquinone and other terpenoid-quinone biosynthesis
Organism: Bifidobacterium bifidum S17
15 reactions and 2 genes.

1. Chorismate pyruvate lyase (CHRPL), EC 4.1.3.40
   chorismate => 4-hydroxybenzoate + pyruvate  (cytosol)

2. Hydroxybenzoate octaprenyltransferase (HBZOPT), EC 2.5.1.39
   4-hydroxybenzoate + all-trans-Octaprenyl diphosphate => 3-Octaprenyl-4-hydroxybenzoate + Diphosphate  (cytosol)

3. Octaprenyl-hydroxybenzoate decarboxylase (OPHBDC), EC 4.1.1.98
   3-Octaprenyl-4-hydroxybenzoate + H+ => 2-Octaprenylphenol + CO2  (cytosol)

4. R04987 (NOPHMO)
   2-Octaprenylphenol + H+ + NADPH + O2 => 2-Octaprenyl-6-hydroxyphenol + H2O + NADP+  (cytosol)
   Genes: 883062.8.peg.1704

5. 2-octaprenyl-6-hydroxyphenol methylase (OHPHM), EC 2.1.1.222
   2-Octaprenyl-6-hydroxyphenol + S-Adenosyl-L-methionine => 2-Octaprenyl-6-methoxyphenol + S-Adenosyl-L-homocysteine + H+  (cytosol)

6. 2-octaprenyl-6-methoxyphenol hydroxylase (anaerobic) (OMPHHX3)
   2-Octaprenyl-6-methoxyphenol + 2 ATP + 3 H2O + NAD+ => 2-Octaprenyl-6-methoxy-1,4-benzoquinol + 2 ADP + 3 H+ + NADH + 2 phosphate  (cytosol)

7. 2-Octaprenyl-6-methoxy-benzoquinol methylase (OMBZLM), EC 2.1.1.201
   2-Octaprenyl-6-methoxy-1,4-benzoquinol + S-Adenosyl-L-methionine => 2-Octaprenyl-3-methyl-6-methoxy- 1,4-benzoquinol + S-Adenosyl-L-homocysteine + H+  (cytosol)

8. 2-Octaprenyl-3-methyl-6-methoxy-1,4-benzoquinol hydroxylase (anaerobic) (OMMBLHX3)
   2-Octaprenyl-3-methyl-6-methoxy- 1,4-benzoquinol + 2 ATP + 3 H2O + NAD+ => 2-Octaprenyl-3-methyl-5-hydroxy-6-methoxy-1,4-benzoquinol + 2 ADP + 3 H+ + NADH + 2 phosphate  (cytosol)

9. 3-Dimethylubiquinonol 3-methyltransferase (DMQMT), EC 2.1.1.64
   2-Octaprenyl-3-methyl-5-hydroxy-6-methoxy-1,4-benzoquinol + S-Adenosyl-L-methionine => S-Adenosyl-L-homocysteine + H+ + Ubiquinol-8  (cytosol)

10. S-adenosylmethione:2-demthylmenaquinone methyltransferase (menaquinone 7), reversed (AMMQT7rev)
   S-Adenosyl-L-homocysteine + H+ + Menaquinone 7 => 2-Demethylmenaquinone 7 + S-Adenosyl-L-methionine  (cytosol)

11. 1,4-dihydroxy-2-naphthoate polyprenyltransferase (DHNAOT7)
   2-Demethylmenaquinone 7 + CO2 + NADH + Diphosphate => 1,4-Dihydroxy-2-naphthoate + all-trans-Heptaprenyl diphosphate + NAD+  (cytosol)

12. 1,4-dihydroxy-2-naphthoate octaprenyltransferase (EC 2.5.1.74) (DHNAOPT)
   1,4-Dihydroxy-2-naphthoate + Phytyl diphosphate <=> CO2 + Demethylphylloquinone + H+ + Diphosphate  (cytosol)
   Genes: 883062.8.peg.1506

13. 1,4-dihydroxy-2-naphthoate octaprenyltransferase (DHNAOT4), EC 2.5.1.74
   1,4-Dihydroxy-2-naphthoate + H+ + all-trans-Octaprenyl diphosphate => 2-Demethylmenaquinol 8 + CO2 + Diphosphate  (cytosol)
   Genes: 883062.8.peg.1506

14. S-adenosylmethione:2-demthylmenaquinone methyltransferase (menaquinone 8) (AMMQT8r)
   2-Demethylmenaquinone 8 + S-Adenosyl-L-methionine <=> S-Adenosyl-L-homocysteine + H+ + Menaquinone 8  (cytosol)

15. 2-Octaprenylphenol hydroxylase (anaerobic) (OPHHX3)
   2-Octaprenylphenol + 2 ATP + 3 H2O + NAD+ => 2-Octaprenyl-6-hydroxyphenol + 2 ADP + 3 H+ + NADH + 2 phosphate  (cytosol)

Genes: 883062.8.peg.1506, 883062.8.peg.1704